# De Novo Triacylglycerol Biosynthesis TG(18:4(6Z,9Z,12Z,15Z)/20:4(8Z,11Z,14Z,17Z)/22:5(4Z,7Z,10Z,13Z,16Z)) (SMP0091396, PW092416)

Organism: Rattus norvegicus
Category: Metabolic

## Description
A triglyceride (TG, triacylglycerol, TAG, or triacylglyceride) is an ester derived from glycerol and three fatty acids. Triglycerides are the main constituents of body fat in humans and other animals, as well as vegetable fat. They are also present in the blood to enable the bidirectional transference of adipose fat and blood glucose from the liver, and are a major component of human skin oils (Wikipedia). De novo biosynthesis of triglycerides is also known as the phosphatidic acid pathway, and it is mainly associated with the liver and adipose tissue. All membrane-localized enzymes are coloured dark green in the image. First, dihydroxyacetone phosphate (or glycerone phosphate) from glycolysis is used by the cytosolic enzyme glycerol-3-phosphate dehydrogenase [NAD(+)] to synthesize sn-glycerol 3-phosphate. Second, the mitochondrial outer membrane enzyme glycerol-3-phosphate acyltransferase esterifies an acyl-group to the sn-1 position of sn-glycerol 3-phosphate to form 1-acyl-sn-glycerol 3-phosphate (lysophosphatidic acid or LPA). The next three steps are localized to the endoplasmic reticulum membrane. The enzyme 1-acyl-sn-glycerol-3-phosphate acyltransferase converts LPA into phosphatidic acid (1,2-diacyl-sn-glycerol 3-phosphate) by esterifying an acyl-group to the sn-2 position of the glycerol backbone. Next, magnesium-dependent phosphatidate phosphatase catalyzes the conversion of phosphatidic acid into diacylglycerol. Last, the enzyme diacylglycerol O-acyltransferase synthesizes triacylglycerol from diacylglycerol and a fatty acyl-CoA.

## Reactions
1. NADH + Dihydroxyacetone phosphate + Hydrogen Ion => NAD + Glycerol 3-phosphate; catalysed by Glycerol-3-phosphate dehydrogenase [NAD(+)], cytoplasmic (Gpd1l)
2. Glycerol 3-phosphate + Stearidonoyl-CoA => Coenzyme A + LPA(18:4(6Z,9Z,12Z,15Z)/0:0); catalysed by Glycerol-3-phosphate acyltransferase 2, mitochondrial (Gpat2)
3. Transport: LPA(18:4(6Z,9Z,12Z,15Z)/0:0) [Mitochondrial Outer Membrane] => LPA(18:4(6Z,9Z,12Z,15Z)/0:0) [Endoplasmic Reticulum Membrane]
4. LPA(18:4(6Z,9Z,12Z,15Z)/0:0) + Eicosatetraenoyl-CoA => Coenzyme A + PA(18:4(6Z,9Z,12Z,15Z)/20:4(8Z,11Z,14Z,17Z)); catalysed by 1-acylglycerol-3-phosphate O-acyltransferase 1
5. PA(18:4(6Z,9Z,12Z,15Z)/20:4(8Z,11Z,14Z,17Z)) + Water => DG(18:4(6Z,9Z,12Z,15Z)/20:4(8Z,11Z,14Z,17Z)/0:0) + Phosphate; catalysed by Lipin 2
6. Osbondoyl-CoA + DG(18:4(6Z,9Z,12Z,15Z)/20:4(8Z,11Z,14Z,17Z)/0:0) => Coenzyme A + TG(18:4(6Z,9Z,12Z,15Z)/20:4(8Z,11Z,14Z,17Z)/22:5(4Z,7Z,10Z,13Z,16Z)); catalysed by Diacylglycerol O-acyltransferase (Dgat1)

## Linked pathways
Glycolysis via Dihydroxyacetone phosphate

## Proteins
Glycerol-3-phosphate dehydrogenase [NAD(+)] (Gpd1l, D3ZAP9); Glycerol-3-phosphate acyltransferase 2, mitochondrial (Gpat2, D3ZI76); 1-acylglycerol-3-phosphate O-acyltransferase 1; Lipin 2; Diacylglycerol O-acyltransferase 1 (Dgat1, Q9ERM3)

## Metabolites
Coenzyme A; DG(18:4(6Z,9Z,12Z,15Z)/20:4(8Z,11Z,14Z,17Z)/0:0); Dihydroxyacetone phosphate; Eicosatetraenoyl-CoA; Glycerol 3-phosphate; Hydrogen Ion; LPA(18:4(6Z,9Z,12Z,15Z)/0:0); NAD; NADH; Osbondoyl-CoA; PA(18:4(6Z,9Z,12Z,15Z)/20:4(8Z,11Z,14Z,17Z)); Phosphate; Stearidonoyl-CoA; TG(18:4(6Z,9Z,12Z,15Z)/20:4(8Z,11Z,14Z,17Z)/22:5(4Z,7Z,10Z,13Z,16Z)); Water